451.12 (emmamglass/PATHGENN): Butanoate metabolism
Organism: Legionella micdadei
4 reactions and 4 genes.
The model file names no subsystems; reactions are grouped by the subsystem or pathway that their identifiers have in BiGG, VMH, KEGG or MetaCyc, so a group may be only a fragment of its pathway.
The model names genes by KEGG entries, such as tmc:LMI_0957. These are probably homologs, not this organism's own genes.

- Acetoacetate + ATP + CoA -> Acetoacetyl-CoA + PPi + AMP + H+ in the cytosol. Acetoacetate:CoA ligase (AMP-forming) (EC 6.2.1.16), encoded by tmc:LMI_0957 or ccup:BKK81_10415.
- H+ + (2S)-2-hydroxy-2-methyl-3-oxobutanoate -> (-)-acetoin + CO2 in the cytosol. (S)-2-Hydroxy-2-Methyl-3-Oxobutanoate Carboxy-Lyase (EC 4.1.1.5), encoded by tmc:LMI_2906.
- (S,S)-2,3-Butanediol + NAD <-> NADH + H+ + ACTN in the cytosol. (S,S)-Butane-2,3-diol:NAD+ oxidoreductase (EC 1.1.1.76), encoded by amyc:CU254_30915.
- ACTN + NAD <-> DTYL + NADH + H+ in the cytosol. Acetoin:NAD+ oxidoreductase (EC 1.1.1.-, 1.1.1.304, 1.1.1.5), encoded by amyc:CU254_30915.